AGORA2 Acinetobacter baumannii IS 58: Pentose phosphate pathway
Organism: Acinetobacter baumannii IS 58
16 reactions and 15 genes.

1. Deoxyribokinase, EC 2.7.1.15
   ATP + 2-deoxy-D-ribose → 2-deoxy-D-ribose 5-phosphate(2-) + ADP + H+  (cytosol)
   Genes: ACINIS58_RS09920

2. Sedoheptulose 1,7-bisphosphate D-glyceraldehyde-3-phosphate-lyase, EC 4.1.2.13
   Sedoheptulose 1,7-bisphosphate ⇌ Dihydroxyacetone phosphate + D-Erythrose 4-phosphate  (cytosol)
   Genes: ACINIS58_RS15280

3. Transaldolase, EC 2.2.1.2
   Glyceraldehyde 3-phosphate + Sedoheptulose 7-phosphate ⇌ D-Erythrose 4-phosphate + D-Fructose 6-phosphate  (cytosol)
   Genes: 903914.3.1168_41.peg

4. Transketolase, EC 2.2.1.1
   D-Erythrose 4-phosphate + D-xylulose 5-phosphate(2-) ⇌ D-Fructose 6-phosphate + Glyceraldehyde 3-phosphate  (cytosol)
   Genes: 903914.3.2123_42.peg or 903914.3.2542_44.peg or 903914.3.2543_43.peg

5. 2-dehydro-3-deoxy-D-gluconate-6-phosphate, EC 4.1.2.14
   2-Dehydro-3-deoxy-D-gluconate 6-phosphate ⇌ Glyceraldehyde 3-phosphate + Pyruvate  (cytosol)
   Genes: 903914.3.456_1.peg

6. Transketolase, EC 2.2.1.1
   alpha-D-Ribose 5-phosphate + D-xylulose 5-phosphate(2-) ⇌ Glyceraldehyde 3-phosphate + Sedoheptulose 7-phosphate  (cytosol)
   Genes: 903914.3.2123_42.peg or 903914.3.2542_44.peg or 903914.3.2543_43.peg

7. Glucose dehydrogenase (ubiquinone-8 as acceptor), periplasmatic
   D-glucose [periplasm] + H2O [periplasm] + Ubiquinone-8 [cytosol] → D-gluconate [periplasm] + H+ [periplasm] + Ubiquinol-8 [cytosol]

8. gluconokinase, EC 2.7.1.12
   ATP + D-gluconate → 6-Phospho-D-gluconate + ADP + H+  (cytosol)
   Genes: ACINIS58_RS07140

9. 6-phosphogluconate dehydratase, EC 4.2.1.12
   6-Phospho-D-gluconate → 2-Dehydro-3-deoxy-D-gluconate 6-phosphate + H2O  (cytosol)
   Genes: 903914.3.455_2.peg

10. beta-D-Glucose:quinone 1-oxoreductase (menaquinone)
   beta D-glucose + Menaquinone 8 ⇌ Gluconolactone + Menaquinol 8  (cytosol)
   Genes: 903914.3.1807_17.peg or 903914.3.3720_17.peg

11. beta-D-Glucose:quinone 1-oxoreductase (ubiquinone), irreversible
   beta D-glucose + Ubiquinone-8 → Gluconolactone + Ubiquinol-8  (cytosol)
   Genes: 903914.3.1807_17.peg or 903914.3.3720_17.peg

12. Phosphopentomutase, EC 5.4.2.-, 5.4.2.2, 5.4.2.7
   alpha-D-Ribose 1-phosphate ⇌ alpha-D-Ribose 5-phosphate  (cytosol)

13. Phosphoribosylpyrophosphate Synthetase, EC 2.7.6.1
   ATP + alpha-D-Ribose 5-phosphate ⇌ AMP + H+ + 5-Phospho-alpha-D-ribose 1-diphosphate  (cytosol)
   Genes: ACINIS58_RS23475 or ACINIS58_RS13050

14. Ribose-5-Phosphate Isomerase, EC 5.3.1.6
   alpha-D-Ribose 5-phosphate ⇌ D-ribulose 5-phosphate(2-)  (cytosol)
   Genes: 903914.3.1006_39.peg

15. Ribulose 5-Phosphate 3-Epimerase, EC 5.1.3.1
   D-ribulose 5-phosphate(2-) ⇌ D-xylulose 5-phosphate(2-)  (cytosol)
   Genes: ACINIS58_RS12410

16. Ribokinase, EC 2.7.1.15
   ATP + D-ribose → ADP + H+ + alpha-D-Ribose 5-phosphate  (cytosol)
   Genes: ACINIS58_RS09920